AGORA2 Escherichia coli MP020980 2: Aminobenzoate degradation
Organism: Escherichia coli MP020980 2
6 reactions and 7 genes.

reaction | equation | compartment | EC | gene rule | PMID
4HBZCL: 4 hydroxybenzoate carboxy lyase phenol forming | 4-hydroxybenzoate + H+ ⇌ CO2 + Phenol | cytosol | - | ECMP0209802_RS24360 | -
4NTPPH2: 4-Nitrophenyl phosphate phosphohydrolase | 4-nitrophenyl phosphate(2-) + H2O → H+ + phosphate + 4-Hydroxynitrobenzene, p-Nitrophenol | cytosol | 3.1.3.1, 3.1.3.2, 3.1.3.41 | (ECMP0209802_RS21075 or WP_001402062.1) or WP_000114275.1 | -
AAT: ATP:anthranilate N-adenylyltransferase | anthranilate + ATP ⇌ N-Adenylylanthranilate + Diphosphate | cytosol | - | ECMP0209802_RS22525 | -
ABZOOR: 4-aminobenzoate,NADPH:oxygen oxidoreductase (1-hydroxylating, decarboxylating) | 4-Aminobenzoate + 2 H+ + NADPH + O2 → 4-Aminophenol + CO2 + H2O + NADP+ | cytosol | - | ECMP0209802_RS23570 | -
ABZOR: 4-aminobenzoate,NADH:oxygen oxidoreductase (1-hydroxylating, decarboxylating) | 4-Aminobenzoate + 2 H+ + NADH + O2 → 4-Aminophenol + CO2 + H2O + NAD+ | cytosol | - | ECMP0209802_RS23570 | -
BZAMAH: Acylamide aminohydrolase | Benzamide + H2O → benzoate + Ammonium | cytosol | 3.5.1.4 | ECMP0209802_RS22095 | -

Genes: ECMP0209802_RS24360, ECMP0209802_RS21075, WP_001402062.1, WP_000114275.1, ECMP0209802_RS22525, ECMP0209802_RS23570, ECMP0209802_RS22095